The Consensus Genome-Scale Metabolic Model of Yeast (hongzhonglu/digital_cell_course): Pantothenate and coa biosynthesis
Organism: Saccharomyces cerevisiae S288C
10 reactions and 11 genes.

reaction | equation | compartment | EC | gene rule | PMID
2-dehydropantoate 2-reductase | 2-dehydropantoate + H+ + NADPH → (R)-pantoate + NADP(+) | cytoplasm | 1.1.1.169 | PAN5 | -
pantothenate synthase | (R)-pantoate + ATP + beta-alanine → (R)-pantothenate + AMP + diphosphate + H+ | cytoplasm | 6.3.2.1 | PAN6 | -
pantothenate kinase | (R)-pantothenate + ATP → (R)-4'-phosphopantothenic acid + ADP + H+ | cytoplasm | 2.7.1.33 | CAB1 | -
phosphopantothenate-cysteine ligase | (R)-4'-phosphopantothenic acid + CTP + L-cysteine → CMP + diphosphate + H+ + N-[(R)-4-phosphonopantothenoyl]-L-cysteine | cytoplasm | 6.3.2.5 | CAB2 | -
phosphopantothenoylcysteine decarboxylase | H+ + N-[(R)-4-phosphonopantothenoyl]-L-cysteine → CO2 + pantetheine 4'-phosphate | cytoplasm | 4.1.1.36 | CAB3 and SIS2 and VHS3 | -
pantetheine-phosphate adenylyltransferase | ATP + H+ + pantetheine 4'-phosphate → 3'-dephospho-CoA + diphosphate | cytoplasm | 2.7.7.3 | CAB4 | 19266201
dephospho-CoA kinase | 3'-dephospho-CoA + ATP → ADP + CoA + H+ | cytoplasm | - | CAB5 | -
3-methyl-2-oxobutanoate hydroxymethyltransferase | 3-methyl-2-oxobutanoate + 5,10-methylenetetrahydrofolate + H2O → 2-dehydropantoate + THF | mitochondrion | 2.1.2.11 | ECM31 | -
acyl carrier protein synthase | CoA + H2O → adenosine 3',5'-bismonophosphate + 2 H+ + pantetheine 4'-phosphate | mitochondrion | 2.7.8.7 | PPT2 | -
panthetheine-phosphate adenylyltransferase | ATP + H+ + pantetheine 4'-phosphate → 3'-dephospho-CoA + diphosphate | mitochondrion | - | - | -